34105.52 (emmamglass/Bacterial_Pathogens_GENRE_Database): Purine metabolism
Organism: Streptobacillus moniliformis
78 reactions and 76 genes.
The model file names no subsystems; reactions are grouped by the subsystem or pathway that their identifiers have in BiGG, VMH, KEGG or MetaCyc, so a group may be only a fragment of its pathway.
Gene identifiers with a prefix, such as syf:Synpcc7942_2454, appear to be sequence matches in KEGG and can belong to other species.

reaction | equation | compartment | EC | gene rule | PMID
1-(5'-Phosphoribosyl)-5-Amino-4-Imidazolecarboxamide:Pyrophosphate Phosphoribosyltransferase | 5-Amino-4-imidazolecarboxyamide + PRPP → AICAR + PPi + H+ | cytosol | 2.4.2.7 | syf:Synpcc7942_2454 or smf:Smon_0377 | -
6-N-(1,2-Dicarboxyethyl)Amp Amp-Lyase | SAICAR ⇌ Fumarate + AICAR | cytosol | 4.3.2.2 | smf:Smon_0331 | -
6-N-(1,2-dicarboxyethyl)AMP AMP-lyase | Adenylosuccinate ⇌ AMP + Fumarate | cytosol | 4.3.2.2 | smf:Smon_0331 | -
10-Formyltetrahydrofolate:5'-phosphoribosyl-5-amino-4- | 10-Formyltetrahydrofolate + AICAR ⇌ FAICAR + Tetrahydrofolate | cytosol | 2.1.2.3 | smf:Smon_0053 | -
Phosphoribosylglycinamide Formyltransferase | 10-Formyltetrahydrofolate + GAR ⇌ H+ + Tetrahydrofolate + N-Formyl-GAR | cytosol | 2.1.2.2 | smf:Smon_0052 | -
Phosphoribosylformylglycinamidine Synthase | H2O + ATP + L-Glutamine + N-Formyl-GAR → 5'-Phosphoribosylformylglycinamidine + ADP + Phosphate + L-Glutamate + H+ | cytosol | 6.3.5.3 | smf:Smon_0046 | -
Phosphoribosylformylglycinamidine Cyclo-Ligase | ATP + 5'-Phosphoribosylformylglycinamidine ⇌ AIR + ADP + Phosphate + H+ | cytosol | 6.3.3.1 | smf:Smon_0051 | -
IMP 1,2-hydrolase (decyclizing) | FAICAR → H2O + IMP | cytosol | 2.1.2.3, 3.5.4.10 | smf:Smon_0053 | -
IMP dehydrogenase | IMP + H2O + NAD ⇌ XMP + NADH + H+ | cytosol | 1.1.1.205 | smf:Smon_0948 or efal:FH779_13175 | -
Gmp Synthetase | ATP + NH3 + XMP → PPi + AMP + 3 H+ + GMP | cytosol | 6.3.4.1, 6.3.5.2 | smf:Smon_1423 | -
Guanylate Kinase | ATP + H+ + GMP ⇌ GDP + ADP | cytosol | 2.7.4.8 | smf:Smon_0483 or btg:BTB_502p06140 | -
5'-AMP nucleotidase | H2O + GMP ⇌ Phosphate + Guanosine | cytosol | 3.1.3.5 | pib:BBD41_12620 or pxl:BS614_10670 or bthv:CQJ30_17140 or smf:Smon_0538 or ccb:Clocel_2460 | -
Guanosine ribohydrolase | Guanosine + H2O ⇌ Guanine + beta-D-Ribofuranose | cytosol | 3.2.2.1 | ppe:PEPE_0161 | -
Diphosphate 5-Phospho-Alpha-D-Ribosyltransferase | Guanine + PRPP → GMP + PPi + H+ | cytosol | 2.4.2.22, 2.4.2.7, 2.4.2.8 | syf:Synpcc7942_2454 or smf:Smon_0377 or smf:Smon_0329 | -
Deoxyguanosine:orthophosphate ribosyltransferase | deoxyribose-1-phosphate + Guanine → Deoxyguanosine + Phosphate | cytosol | 2.4.2.1, 2.4.2.4 | smf:Smon_0760 or smf:Smon_0510 | -
dGTP triphosphohydrolase | H2O + dGTP ⇌ Triphosphate + Deoxyguanosine + H+ | cytosol | 3.1.5.1 | smf:Smon_0993 | -
Purine Nucleoside Phosphorylase | Guanine + Ribose 1-phosphate → Phosphate + Guanosine | cytosol | 2.4.2.1, 2.4.2.15 | smf:Smon_0760 or smf:Smon_0510 | -
Inosinase | Inosine + H2O ⇌ HYXN + beta-D-Ribofuranose | cytosol | 3.2.2.1, 3.2.2.2 | ppe:PEPE_0161 | -
Inosine:Phosphate Alpha-D-Ribosyltransferase | HYXN + Ribose 1-phosphate → Phosphate + Inosine | cytosol | 2.4.2.1, 2.4.2.15 | smf:Smon_0760 or smf:Smon_0510 | -
5'-AMP nucleotidase | H2O + IMP ⇌ Phosphate + Inosine | cytosol | 3.1.3.5, 3.1.3.99 | pib:BBD41_12620 or pxl:BS614_10670 or bthv:CQJ30_17140 or smf:Smon_0538 or ccb:Clocel_2460 | -
Adenosine Deaminase | H2O + H+ + Adenosine ⇌ NH3 + Inosine | cytosol | 3.5.4.4 | smf:Smon_1214 | -
Deoxyinosine:orthophosphate ribosyltransferase | HYXN + deoxyribose-1-phosphate → Deoxyinosine + Phosphate | cytosol | 2.4.2.1, 2.4.2.4 | smf:Smon_0760 or smf:Smon_0510 | -
Deoxyadenosine Aminohydrolase | H2O + H+ + Deoxyadenosine ⇌ NH3 + Deoxyinosine | cytosol | 3.5.4.4 | smf:Smon_1214 | -
Hypoxanthine Phosphoribosyltransferase | PRPP + HYXN → PPi + H+ + IMP | cytosol | 2.4.2.8 | smf:Smon_0329 | -
ADENYLOSUCCINATE-SYNTHASE-RXN | GTP + L-Aspartate + IMP → Phosphate + GDP + 2 H+ + Adenylosuccinate | cytosol | 6.3.4.4 | smf:Smon_0330 | -
N-Ribosyladenine Ribohydrolase | H2O + Adenosine ⇌ Adenine + beta-D-Ribofuranose | cytosol | 3.2.2.1, 3.2.2.7 | ppe:PEPE_0161 | -
ADENPRIBOSYLTRAN-RXN | PRPP + Adenine → PPi + AMP + H+ | cytosol | 2.4.2.7, 2.4.2.8 | syf:Synpcc7942_2454 or smf:Smon_0377 or smf:Smon_0329 | -
Purine Nucleoside Phosphorylase | Phosphate + Adenosine ⇌ Adenine + Ribose 1-phosphate | cytosol | 2.4.2.1 | smf:Smon_0760 or smf:Smon_0510 | -
Deoxyadenosine:orthophosphate ribosyltransferase | Adenine + deoxyribose-1-phosphate → Phosphate + Deoxyadenosine | cytosol | 2.4.2.1 | smf:Smon_0760 or smf:Smon_0510 | -
ATP:deoxyadenosine 5'-phosphotransferase | Deoxyadenosine + ATP ⇌ dAMP + ADP + H+ | cytosol | 2.7.1.76 | sns:VC03_03465 | -
2'-Deoxyadenosine 5'-monophosphate phosphohydrolase | H2O + dAMP → Phosphate + Deoxyadenosine | cytosol | 3.1.3.5 | pib:BBD41_12620 or pxl:BS614_10670 or bthv:CQJ30_17140 or smf:Smon_0538 or ccb:Clocel_2460 | -
Atp:Damp Phosphotransferase | ATP + H+ + dAMP ⇌ ADP + dADP | cytosol | 2.7.4.11, 2.7.4.3 | smf:Smon_1344 | -
2'-Deoxyadenosine 5'-diphosphate:oxidized-thioredoxin | ADP + trdrd ⇌ H2O + dADP + trdox | cytosol | 1.17.4.1 | smf:Smon_0542 or pzi:CWO85_01355 or saf:SULAZ_0115 or smf:Smon_0541 | -
dATP:pyruvate 2-O-phosphotransferase | Phosphoenolpyruvate + H+ + dADP ⇌ Pyruvate + dATP | cytosol | 2.7.1.40 | smf:Smon_0413 | -
GTP:pyruvate 2-O-phosphotransferase | GDP + Phosphoenolpyruvate + H+ ⇌ Pyruvate + GTP | cytosol | 2.7.1.40 | smf:Smon_0413 | -
dATP:pyruvate O2-phosphotransferase | Phosphoenolpyruvate + H+ + dGDP ⇌ Pyruvate + dGTP | cytosol | 2.7.1.40 | smf:Smon_0413 | -
2'-Deoxyguanosine 5'-triphosphate diphosphohydrolase | H2O + dGTP → PPi + 2 H+ + dGMP | cytosol | 3.6.1.-, 3.6.1.19 | ntr:B0W44_04475 or smf:Smon_1118 or gct:GC56T3_0826 | -
Dgmp Phosphotransferase | dGMP + ATP + H+ ⇌ dGDP + ADP | cytosol | 2.7.4.12, 2.7.4.8 | smf:Smon_0483 or btg:BTB_502p06140 | -
2'-Deoxyguanosine 5'-diphosphate:oxidized-thioredoxin | GDP + trdrd ⇌ H2O + dGDP + trdox | cytosol | 1.17.4.1 | smf:Smon_0542 or pzi:CWO85_01355 or saf:SULAZ_0115 or smf:Smon_0541 | -
2'-Deoxyguanosine 5'-monophosphate phosphohydrolase | H2O + dGMP → Phosphate + Deoxyguanosine | cytosol | 3.1.3.5 | pib:BBD41_12620 or pxl:BS614_10670 or bthv:CQJ30_17140 or smf:Smon_0538 or ccb:Clocel_2460 | -
Xanthosine:Orthophosphate Ribosyltransferase | XAN + Ribose 1-phosphate → Phosphate + Xanthosine | cytosol | 2.4.2.-, 2.4.2.1 | smf:Smon_0760 or smf:Smon_0510 | -
RXN0-363 | Xanthosine + H2O ⇌ XAN + D-Ribose | cytosol | 3.2.2.1, 3.2.2.8 | ppe:PEPE_0161 | -
Xmp:Pyrophosphate Phosphoribosyltransferase | PRPP + XAN → PPi + H+ + XMP | cytosol | 2.4.2.22, 2.4.2.8 | smf:Smon_0329 | -
GMP synthase | H2O + ATP + L-Glutamine + XMP → PPi + AMP + L-Glutamate + 3 H+ + GMP | cytosol | 6.3.5.2 | smf:Smon_1423 | -
Xanthosine 5'-Phosphate Phosphohydrolase | H2O + XMP → Phosphate + Xanthosine | cytosol | 3.1.3.5 | pib:BBD41_12620 or pxl:BS614_10670 or bthv:CQJ30_17140 or smf:Smon_0538 or ccb:Clocel_2460 | -
Polyribonucleotide:Phosphate Guanylyltransferase | Phosphate → GDP | cytosol | 2.7.7.8 | smf:Smon_0398 or marr:BKP56_08230 | -
Polyribonucleotide:Phosphate Adenylyltransferase | Phosphate → ADP | cytosol | 2.7.7.8 | smf:Smon_0398 or marr:BKP56_08230 | -
Adenylate Cyclase, Nucleus | ATP → cAMP + PPi + H+ | cytosol | 4.6.1.1 | len:LEP3755_10520 or rbm:TEF_07415 or ter:Tery_3412 | -
Guanylate Cyclase, Nucleus | GTP → cGMP + PPi + H+ | cytosol | 4.6.1.1, 4.6.1.2 | len:LEP3755_10520 or rbm:TEF_07415 or ter:Tery_3412 | -
Deoxyadenosine 5'-Triphosphate:Dna Deoxynucleotidyltransferase (Dna-Directed) | PPi → dATP | cytosol | 2.7.7.7 | mtab:MTABA_v1c07300 or smf:Smon_1103 or smf:Smon_0637 or cau:Caur_1621 or smf:Smon_0578 or smf:Smon_0754 or rca:Rcas_1545 or smf:Smon_0741 or smf:Smon_0366 or mzh:Mzhil_0955 or smf:Smon_0332 or smf:Smon_1474 or sti:Sthe_0940 | -
Deoxyguanosine 5'-Triphosphate:Dna Deoxynucleotidyltransferase (Dna-Directed) | PPi → dGTP | cytosol | 2.7.7.7 | mtab:MTABA_v1c07300 or smf:Smon_1103 or smf:Smon_0637 or cau:Caur_1621 or smf:Smon_0578 or smf:Smon_0754 or rca:Rcas_1545 or smf:Smon_0741 or smf:Smon_0366 or mzh:Mzhil_0955 or smf:Smon_0332 or smf:Smon_1474 or sti:Sthe_0940 | -
Adp-Ribose Pyrophosphatase | ADPribose + H2O → AMP + 2 H+ + ribose-5-phosphate | cytosol | 3.6.1.-, 3.6.1.13, 3.6.1.21 | thq:T2812B_08110 or smf:Smon_0724 | -
3.6.4.9-RXN | H2O + ATP → ADP + Phosphate + H+ | cytosol | 3.6.1.15, 3.6.1.3, 3.6.1.5 | saf:SULAZ_1426 or smf:Smon_0802 or ant:Arnit_0158 | -
2'-Deoxyinosine-5'-triphosphate pyrophosphohydrolase | dITP + H2O → dIMP + PPi + 2 H+ | cytosol | 3.6.1.-, 3.6.1.19 | ntr:B0W44_04475 or smf:Smon_1118 or gct:GC56T3_0826 | -
XTP pyrophosphohydrolase | XTP + H2O → PPi + 2 H+ + XMP | cytosol | 3.6.1.-, 3.6.1.19, 3.6.1.66 | ntr:B0W44_04475 or smf:Smon_1118 or gct:GC56T3_0826 | -
GTP diphosphohydrolase (diphosphate-forming) | H2O + GTP → PPi + 2 H+ + GMP | cytosol | 3.6.1.19, 3.6.1.8 | ntr:B0W44_04475 or smf:Smon_1118 or gct:GC56T3_0826 | -
Inosine 5'-triphosphate pyrophosphohydrolase | H2O + ITP → PPi + 2 H+ + IMP | cytosol | 3.6.1.-, 3.6.1.19, 3.6.1.8 | ntr:B0W44_04475 or smf:Smon_1118 or gct:GC56T3_0826 | -
AMP polynucleotidylexotransferase | PPi → ATP | cytosol | 2.7.7.19, 2.7.7.48, 2.7.7.6 | smf:Smon_0341 or smf:Smon_0481 or coo:CCU_27490 or smf:Smon_1036 or smf:Smon_0484 or smf:Smon_0482 | -
Gtp:Rna Guanylyltransferase (Dna-Directed) | PPi → GTP | cytosol | 2.7.7.48, 2.7.7.6 | smf:Smon_0341 or smf:Smon_0481 or coo:CCU_27490 or smf:Smon_1036 or smf:Smon_0484 or smf:Smon_0482 | -
Glutamine Ribosylpyrophosphate 5-Phosphate Amidotransferase | H2O + L-Glutamine + PRPP → 5-Phosphoribosylamine + PPi + L-Glutamate + H+ | cytosol | 2.4.2.14 | smf:Smon_0050 | -
Phosphoribosylglycinamide Synthetase | ATP + Glycine + 5-Phosphoribosylamine → GAR + ADP + Phosphate + H+ | cytosol | 6.3.4.13 | smf:Smon_0054 | -
APS:ATP adenylyltransferase | APS + ATP → AppppA + Sulfate + H+ | cytosol | 2.7.7.53 | pfi:PFC_04760 | -
ADP:ATP adenylyltransferase | ATP + ADP → Phosphate + H+ + AppppA | cytosol | 2.7.7.53 | pfi:PFC_04760 | -
Sulfate Adenylyltransferase | PPi + APS → ATP + Sulfate | cytosol | 2.7.7.4 | ctyk:CTK_C12920 or ahu:A6A40_03165 or aol:S58_11700 or pmob:HG718_01310 or boi:BLM15_06860 | -
Adenylylsulfate Kinase | ATP + APS ⇌ 3-phosphoadenylylsulfate + ADP + H+ | cytosol | 2.7.1.25 | ctyk:CTK_C12920 or ahu:A6A40_03165 or aol:S58_11700 or pmob:HG718_01310 or boi:BLM15_06860 | -
Gtp Diphosphokinase | ATP + GTP ⇌ Guanosine 5'-triphosphate,3'-diphosphate + AMP + 2 H+ | cytosol | 2.7.6.5 | smf:Smon_0821 | -
Guanosine-5'-Triphosphate,3'-Diphosphate Pyrophosphatase | H2O + Guanosine 5'-triphosphate,3'-diphosphate → Phosphate + H+ + Guanosine 3',5'-bis(diphosphate) | cytosol | 3.6.1.11, 3.6.1.40 | tav:G4V39_10830 | -
Guanosine-3',5'-bis(diphosphate) 3'-pyrophosphohydrolase | Guanosine 3',5'-bis(diphosphate) + H2O → PPi + GDP | cytosol | 3.1.7.2 | smf:Smon_0821 | -
2',3'-Cyclic GMP 3'-nucleotidohydrolase | 2',3'-Cyclic GMP + H2O ⇌ Gp + H+ | cytosol | 3.1.4.16 | pib:BBD41_12620 or pxl:BS614_10670 or bthv:CQJ30_17140 or ccb:Clocel_2460 | -
3'-nucleotidase (GMP) | H2O + Gp → Phosphate + Guanosine | cytosol | 3.1.3.6 | pib:BBD41_12620 or pxl:BS614_10670 or bthv:CQJ30_17140 or ccb:Clocel_2460 | -
2',3'-Cyclic AMP 3'-nucleotidohydrolase | 2',3'-Cyclic AMP + H2O ⇌ 3'-AMP + H+ | cytosol | 3.1.4.16 | pib:BBD41_12620 or pxl:BS614_10670 or bthv:CQJ30_17140 or ccb:Clocel_2460 | -
3'-Adenosine monophosphate phosphohydrolase | H2O + 3'-AMP → Phosphate + Adenosine | cytosol | 3.1.3.6 | pib:BBD41_12620 or pxl:BS614_10670 or bthv:CQJ30_17140 or ccb:Clocel_2460 | -
ADENOSINE-KINASE-RXN | Adenosine + ATP → AMP + ADP + H+ | cytosol | 2.7.1.20, 2.7.1.74 | sns:VC03_03465 | -
5'-Nucleotidase | H2O + AMP → Phosphate + Adenosine | cytosol | 3.1.3.5 | pib:BBD41_12620 or pxl:BS614_10670 or bthv:CQJ30_17140 or smf:Smon_0538 or ccb:Clocel_2460 | -
5-carboxyamino-1-(5-phospho-D-ribosyl)imidazole carboxymutase | 5'-Phosphoribosyl-4-carboxy-5-aminoimidazole → 5-phosphoribosyl-5-carboxyaminoimidazole + H+ | cytosol | 5.4.99.18 | smf:Smon_0047 | -
Adenylokinase | ATP + AMP + H+ ⇌ 2 ADP | cytosol | 2.7.4.3 | smf:Smon_1344 | -
Phosphoribosylaminoimidazole-Succinocarboxamide Synthetase | ATP + L-Aspartate + 5'-Phosphoribosyl-4-carboxy-5-aminoimidazole → ADP + Phosphate + 2 H+ + SAICAR | cytosol | 6.3.2.6 | smf:Smon_0049 | -
ATP:carbamate phosphotransferase | ADP + 2 H+ + Carbamoylphosphate → ATP + CO2 + NH3 | cytosol | 2.7.2.2 | smf:Smon_0183 | -